One subsystem of KBase model GCF_000252445.1, a genome-scale metabolic model of Deinococcus gobiensis I-0: 9 reactions and 5 genes.
The model file names no subsystems; reactions are grouped by the subsystem or pathway that their identifiers have in BiGG, VMH, KEGG or MetaCyc, so a group may be only a fragment of its pathway.

1. L-2-Aminoadipate:2-oxoglutarate aminotransferase, EC 2.6.1.39
   2-Oxoglutarate + L-2-Aminoadipate <=> L-Glutamate + 2-Oxoadipate  (cytosol)
   Genes: DGO_RS02180

2. rxn03012, EC 3.5.99.-
   L-2-Amino-6-oxopimelate => H2O + H+ + tetrahydrodipicolinate  (cytosol)

3. meso-2,6-diaminoheptanedioate carboxy-lyase (L-lysine-forming), EC 4.1.1.20
   H+ + meso-2,6-Diaminopimelate => CO2 + L-Lysine  (cytosol)
   Genes: DGO_RS06700

4. Homoisocitrate hydro-lyase, EC 4.2.1.114, 4.2.1.36
   Homoisocitrate <=> H2O + cis-Homoaconitate  (cytosol)
   Genes: DGO_RS06675 or DGO_RS06665

5. 2-Hydroxybutane-1,2,4-tricarboxylate hydro-lyase, EC 4.2.1.114
   Homocitrate <=> H2O + cis-Homoaconitate  (cytosol)
   Genes: DGO_RS06675 or DGO_RS06665

6. acetyl-CoA:2-oxoglutarate C-acetyltransferase (thioester-hydrolysing, carboxymethyl forming), EC 2.3.3.14, 4.1.3.21
   H2O + Acetyl-CoA + 2-Oxoglutarate => CoA + H+ + Homocitrate  (cytosol)
   Genes: DGO_RS07215

7. 2,3,4,5-Tetrahydrodipicolinate:NADP+ oxidoreductase, EC 1.3.1.26
   NADPH + H+ + Dihydrodipicolinate => NADP + tetrahydrodipicolinate  (cytosol)

8. UDP-N-acetylmuramoyl-L-alanyl-D-glutamate:(L)-meso-2,6-diaminoheptanedioate gamma-ligase (ADP-forming), EC 6.3.2.13
   ATP + meso-2,6-Diaminopimelate + UDP-N-acetylmuramoyl-L-alanyl-D-glutamate => ADP + Phosphate + H+ + UDP-N-acetylmuramoyl-L-alanyl-D-gamma-glutamyl-meso-2-6-diaminopimelate  (cytosol)

9. UDP-N-acetylmuramoyl-L-alanyl-D-glutamyl-meso-2,6-diaminoheptanedioate:D-alanyl-D-alanine ligase(ADP-forming), EC 6.3.2.10, 6.3.2.15
   ATP + Ala-Ala + UDP-N-acetylmuramoyl-L-alanyl-D-gamma-glutamyl-meso-2-6-diaminopimelate => ADP + Phosphate + H+ + UDP-N-acetylmuramoyl-L-alanyl-D-glutamyl-6-carboxy-L-lysyl-D-alanyl- D-alanine  (cytosol)

Genes: DGO_RS02180, DGO_RS06675, DGO_RS06665, DGO_RS06700, DGO_RS07215

Subsystem: Lysine biosynthesis